Pentose phosphate pathway in Enterobacter hormaechei
Subsystem of Enterobacter_hormaechei (RamanLab/Metabolic-Modelling-of-the-ISS-Microbiome), a genome-scale metabolic model of Enterobacter hormaechei. It holds 5 reactions.
The model file names no subsystems; reactions are grouped by the subsystem or pathway that their identifiers have in BiGG, VMH, KEGG or MetaCyc, so a group may be only a fragment of its pathway.

1. ATP:D-ribose-5-phosphate diphosphotransferase (rxn00770_c0), EC 2.7.6.1
   PRPP + AMP + H+ → ribose-5-phosphate + ATP  (cytosol)
   Rhea 15612; KEGG R01049; MetaNetX MNXR106802

2. Sedoheptulose-7-phosphate:D-glyceraldehyde-3-phosphate glycolaldehyde transferase (rxn01200_c0), EC 2.2.1.1
   ribose-5-phosphate + D-Xylulose5-phosphate → Sedoheptulose7-phosphate + Glyceraldehyde3-phosphate  (cytosol)
   Rhea 10511; KEGG R01641; MetaNetX MNXR107105

3. D-Ribulose-5-phosphate 3-epimerase (rxn01116_c0), EC 5.1.3.1
   D-Xylulose5-phosphate → D-Ribulose5-phosphate  (cytosol)
   Rhea 13680; KEGG R01529; MetaNetX MNXR104083

4. D-ribose-5-phosphate aldose-ketose-isomerase (rxn00777_c0), EC 5.3.1.6
   D-Ribulose5-phosphate → ribose-5-phosphate  (cytosol)
   Rhea 14660; KEGG R01056; MetaNetX MNXR106809

5. sedoheptulose-7-phosphate:D-glyceraldehyde-3-phosphate glyceronetransferase (rxn01333_c0), EC 2.2.1.2
   D-Erythrose4-phosphate + D-fructose-6-phosphate → Glyceraldehyde3-phosphate + Sedoheptulose7-phosphate  (cytosol)
   Rhea 17056; KEGG R01827, R08575; MetaNetX MNXR104715, MNXR138846